One subsystem of Lactobacillus johnsonii strain UBA1158 (Tjmoutinho/Lactobacillus), a genome-scale metabolic model of Lactobacillus johnsonii: 3 reactions and 2 genes.
The model file names no subsystems; reactions are grouped by the subsystem or pathway that their identifiers have in BiGG, VMH, KEGG or MetaCyc, so a group may be only a fragment of its pathway.

1. L-glutamate 5-semialdehyde dehydratase (spontaneous)
   L-Glutamate5-semialdehyde -> H2O + H+ + 1-Pyrroline-5-carboxylate  (cytosol)

2. N2-Acetyl-L-ornithine amidohydrolase, EC 3.5.1.14, 3.5.1.16
   H2O + N-Acetylornithine <-> Acetate + Ornithine  (cytosol)
   Genes: 33959_._341_._peg_._589

3. L-ornithine carboxy-lyase (putrescine-forming), EC 4.1.1.17
   Ornithine + H+ -> CO2 + Putrescine  (cytosol)
   Genes: 33959_._341_._peg_._860

Genes: 33959_._341_._peg_._860, 33959_._341_._peg_._589

Subsystem: Arginine and proline metabolism